478749.18 (emmamglass/ProbioticsAndWomensHealth): Lipopolysaccharide biosynthesis
Organism: Marvinbryantia formatexigens DSM 14469
5 reactions and 6 genes.
The model file names no subsystems; reactions are grouped by the subsystem or pathway that their identifiers have in BiGG, VMH, KEGG or MetaCyc, so a group may be only a fragment of its pathway.
Gene identifiers with a prefix, such as bip:Bint_0589, appear to be sequence matches in KEGG and can belong to other species.

1. LpxC deacetylase, EC 3.5.1.108
   UDP-3-O-(beta-hydroxymyristoyl)-N-acetylglucosamine + H2O ⇌ UDP-3-O-(beta-hydroxymyristoyl)-D-glucosamine + Acetate  (cytosol)
   Genes: bip:Bint_0589

2. 3-Deoxy-Manno-Octulosonate-8-Phosphatase, EC 3.1.3.45
   3-Deoxy-D-manno-octulosonate8-phosphate + H2O → Phosphate + KDO  (cytosol)
   Genes: era:ERE_05920

3. CTP:3-deoxy-D-manno-octulosonate cytidylyltransferase, EC 2.7.7.38
   KDO + CTP → CMP-KDO + PPi + H+  (cytosol)
   Genes: lyj:FKV23_08795 or acit:HPK19_16635

4. Endotoxin Synthesis (myristoyl transferase), EC 2.3.1.-
   kdo2-lipid a + ACP ⇌ Lauroyl-KDO2-lipid IV(A) + Myristoyl-ACP  (cytosol)
   Genes: btrh:F543_17070

5. Udp-2,3-Bis(3-Hydroxytetradecanoyl)Glucosamine:2,3-Bis-(3-Hydroxytetradecanoyl)-Alpha-D-Glucosaminyl-1-Phosphate 2,3-Bis(3-Hydroxytetradecanoyl)-Glucosaminyltransferase, EC 2.4.1.182
   UDP-2,3-bis(3-hydroxytetradecanoyl)glucosamine + Lipid X ⇌ Lipid A disaccharide + UDP  (cytosol)
   Genes: bacc:BRDCF_p905

Genes: bip:Bint_0589, lyj:FKV23_08795, acit:HPK19_16635, era:ERE_05920, btrh:F543_17070, bacc:BRDCF_p905